Lysine biosynthesis in Ruminococcaceae bacterium P7
Subsystem of 1200751.0 (lanl/friendlyNets), a genome-scale metabolic model of Ruminococcaceae bacterium P7. It holds 10 reactions and 9 genes.
The model file names no subsystems; reactions are grouped by the subsystem or pathway that their identifiers have in BiGG, VMH, KEGG or MetaCyc, so a group may be only a fragment of its pathway.

- meso-2,6-Diaminopimelate + UDP-N-acetylmuramoyl-L-alanyl-D-glutamate + ATP => ADP + Phosphate + H+ + UDP-N-acetylmuramoyl-L-alanyl-D-gamma-glutamyl-meso-2-6-diaminopimelate in the cytosol. UDP-N-acetylmuramoyl-L-alanyl-D-glutamate:(L)-meso-2,6-diaminoheptanedioate gamma-ligase (ADP-forming) (EC 6.3.2.13), encoded by SCX26700.1.
- ATP + Ala-Ala + UDP-N-acetylmuramoyl-L-alanyl-D-gamma-glutamyl-meso-2-6-diaminopimelate => ADP + Phosphate + H+ + UDP-N-acetylmuramoyl-L-alanyl-D-glutamyl-6-carboxy-L-lysyl-D-alanyl- D-alanine in the cytosol. UDP-N-acetylmuramoyl-L-alanyl-D-glutamyl-meso-2,6-diaminoheptanedioate:D-alanyl-D-alanine ligase(ADP-forming) (EC 6.3.2.10, 6.3.2.15), encoded by SCX28930.1.
- H2O + NADP + meso-2,6-Diaminopimelate <=> L-2-Amino-6-oxopimelate + NADPH + NH3 + H+ in the cytosol. meso-2,6-diaminoheptanedioate:NADP+ oxidoreductase (deaminating) (EC 1.4.1.16), encoded by SCX18890.1.
- L-2-Amino-6-oxopimelate => H2O + H+ + tetrahydrodipicolinate in the cytosol. rxn03012 (EC 3.5.99.-), no gene assigned.
- NADP + tetrahydrodipicolinate <=> NADPH + H+ + Dihydrodipicolinate in the cytosol. 2,3,4,5-Tetrahydrodipicolinate:NADP+ oxidoreductase (EC 1.3.1.26), encoded by SCX00234.1.
- H2O + NADP + tetrahydrodipicolinate <=> NADPH + H+ + (2S,4S)-4-Hydroxy-2,3,4,5-tetrahydrodipicolinate in the cytosol. 2,3,4,5-tetrahydrodipicolinate:NADP+ 4-oxidoreductase, encoded by SCX00234.1.
- Pyruvate + L-Aspartate4-semialdehyde <=> (2S,4S)-4-Hydroxy-2,3,4,5-tetrahydrodipicolinate + H2O + H+ in the cytosol. L-aspartate-4-semialdehyde hydro-lyase [adding pyruvate and cyclizing; (2S,4S)-4-hydroxy-2,3,4,5-tetrahydrodipicolinate-forming] (EC 4.3.3.7), encoded by SCX00244.1.
- H2O + NAD + tetrahydrodipicolinate <=> NADH + H+ + (2S,4S)-4-Hydroxy-2,3,4,5-tetrahydrodipicolinate in the cytosol. 2,3,4,5-tetrahydrodipicolinate:NAD+ 4-oxidoreductase (EC 1.17.1.8), encoded by SCX00234.1.
- H+ + meso-2,6-Diaminopimelate => CO2 + L-Lysine in the cytosol. meso-2,6-diaminoheptanedioate carboxy-lyase (L-lysine-forming) (EC 4.1.1.20), encoded by SCX17132.1 or SCW99869.1.
- LL-2,6-Diaminopimelate + 2-Oxoglutarate => tetrahydrodipicolinate + H2O + L-Glutamate + H+ in the cytosol. LL-2,6-diaminoheptanedioate:2-oxoglutarate aminotransferase (EC 2.6.1.83), encoded by SCX14014.1 or SCX29915.1.

Genes: SCX26700.1, SCX18890.1, SCX17132.1, SCW99869.1, SCX14014.1, SCX29915.1, SCX28930.1, SCX00234.1, SCX00244.1